Reactions with no subsystem in an organism or community that the file does not name (part 13 of 49)
Subsystem of Mergem of draft translated to metanetx (mergem v1.1.0) (natJimenez/eukaryo_methods), a genome-scale metabolic model of an organism or community that the file does not name. It holds 3555 reactions and 4298 genes.

1111. Acyl-CoA dehydrogenase (12:0) (ACOADH120)
   Lauroyl Coenzyme A + FAD => Trans-Dodec-2-Enoyl Coenzyme A + FADH2  (mitochondrion)
   Genes: gp___ONE____ZERO____ZERO____SEVEN____SIX____SEVEN____FIVE____TWO____SEVEN__ or gp___ONE____ZERO____ZERO____SEVEN____FIVE____NINE____ZERO____TWO____SIX__ or gp___ONE____ZERO____ZERO____SEVEN____SIX____THREE____ONE____FIVE____NINE__ or gp___ONE____ZERO____ZERO____SEVEN____SEVEN____ZERO____NINE____FOUR____THREE__

1112. Dodecenoyl-Coenzyme A delta isomerase (MNXR190888)
   Trans-Dodec-2-Enoyl Coenzyme A <=> Cis-Dodec-3-Enoyl Coenzyme A  (mitochondrion)
   Genes: gp___ONE____ZERO____ZERO____SEVEN____SEVEN____FOUR____TWO____TWO____TWO__ or gp___ONE____ZERO____ZERO____SEVEN____SIX____THREE____FOUR____FIVE____SIX__

1113. Beta oxidation of long chain fatty acid (MNXR99273)
   CoA + Lauroyl Coenzyme A + FAD + H2O + NAD+ => Acetyl Coenzyme A + Decanoyl Coenzyme A (N-C10:0 Coenzyme A) + FADH2 + NADH + H+  (mitochondrion)
   Genes: gp___ONE____ZERO____ZERO____SEVEN____FIVE____FOUR____SIX____FIVE____FOUR__ or gp___ONE____ZERO____ZERO____SEVEN____SIX____THREE____ONE____FIVE____NINE__ or gp___ONE____ZERO____ZERO____SEVEN____SIX____ONE____FOUR____NINE____ONE__ or gp___ONE____ZERO____ZERO____SEVEN____SIX____FIVE____EIGHT____TWO____NINE__

1114. Acyl-CoA dehydrogenase (10:0) (ACOADH100)
   FAD + Decanoyl Coenzyme A (N-C10:0 Coenzyme A) => Trans-Dec-2-Enoyl Coenzyme A + FADH2  (mitochondrion)
   Genes: gp___ONE____ZERO____ZERO____SEVEN____SIX____THREE____ONE____FIVE____NINE__ or gp___ONE____ZERO____ZERO____SEVEN____SEVEN____ZERO____NINE____FOUR____THREE__

1115. Fatty Acid Beta Oxidation (C10:1->C8), Mitochondrial (MNXR157316)
   CoA + Trans-Dec-2-Enoyl Coenzyme A + H2O + NAD+ => Acetyl Coenzyme A + H+ + NADH + Octanoyl Coenzyme A (N-C8:0 Coenzyme A)  (mitochondrion)
   Genes: gp___ONE____ZERO____ZERO____SEVEN____FIVE____FOUR____SIX____FIVE____FOUR__ or gp___ONE____ZERO____ZERO____SEVEN____SIX____FIVE____EIGHT____TWO____NINE__ or gp___ONE____ZERO____ZERO____SEVEN____SIX____ONE____FOUR____NINE____ONE__

1116. Acetyl-CoA C-acyltransferase (C16:0) (MNXR190505)
   Acetyl Coenzyme A + Myristoyl Coenzyme A => 3-Oxopalmitoyl Coenzyme A + CoA  (mitochondrion)
   Genes: (gp___ONE____ZERO____ZERO____SEVEN____FIVE____EIGHT____TWO____THREE____NINE__ and gp___ONE____ZERO____ZERO____SEVEN____SIX____FIVE____EIGHT____TWO____NINE__) or (gp___ONE____ZERO____ZERO____SEVEN____FIVE____THREE____NINE____FOUR____THREE__ and gp___ONE____ZERO____ZERO____SEVEN____FIVE____FOUR____EIGHT____ONE____THREE__ and gp___ONE____ZERO____ZERO____SEVEN____FIVE____EIGHT____TWO____THREE____NINE__)

1117. Acetyl Coa carboxylase  mitochondrial (MNXR95220~)
   Acetyl Coenzyme A + ATP + Bicarbonate => ADP + H+ + Malonyl Coenzyme A + Orthophosphate  (mitochondrion)
   Genes: gp___ONE____ZERO____ZERO____SEVEN____FIVE____THREE____ONE____TWO____FOUR__

1118. Malonyl-CoA Decarboxylase, mitochondrial (MNXR188377~~)
   Malonyl Coenzyme A + H+ => Acetyl Coenzyme A + CO2  (mitochondrion)
   Genes: gp___ONE____ZERO____ZERO____SEVEN____FIVE____NINE____ONE____NINE____ONE__

1119. N acteylglutamate synthase  mitochondrial (MNXR190531)
   Acetyl Coenzyme A + L-Glutamate => N-Acetyl-L-Glutamate + CoA + H+  (mitochondrion)
   Genes: gp___ONE____ZERO____ZERO____SEVEN____FIVE____TWO____SIX____TWO____ZERO__

1120. Acetyl CoA hydrolase  mitochondrial  irreversible (MNXR190549~)
   Acetyl Coenzyme A + H2O => Acetate + CoA + H+  (mitochondrion)
   Genes: gp___ONE____ZERO____ZERO____SEVEN____FIVE____TWO____SEVEN____SIX____EIGHT__

1121. Acetyl CoA synthetase (MNXR190571~~)
   Acetate + ATP + CoA => Acetyl Coenzyme A + AMP + Diphosphate  (mitochondrion)
   Genes: gp___ONE____ZERO____ZERO____SEVEN____SIX____NINE____SEVEN____FIVE____FOUR__

1122. Carnitine O aceyltransferase  mitochondrial (MNXR96926~~)
   O-Acetylcarnitine + CoA <=> Acetyl Coenzyme A + L-Carnitine  (mitochondrion)
   Genes: gp___ONE____ZERO____ZERO____SEVEN____SIX____TWO____ONE____NINE____EIGHT__

1123. Citrate synthase (MNXR96920~)
   Acetyl Coenzyme A + H2O + Oxaloacetate => Citrate + CoA + H+  (mitochondrion)
   Genes: gp___ONE____ZERO____ZERO____SEVEN____FIVE____ZERO____FIVE____EIGHT____ZERO__

1124. Aconitate hydratase (MNXR191571~)
   Citrate <=> Isocitric Acid  (mitochondrion)
   Genes: gp___ONE____ZERO____ZERO____SEVEN____FIVE____NINE____TWO____ZERO____THREE__ or gp___ONE____ZERO____ZERO____SEVEN____SIX____SIX____ZERO____TWO____FOUR__

1125. Isocitrate dehydrogenase  NAD (MNXR100782)
   Isocitric Acid + NAD+ => 2-Oxoglutarate + CO2 + NADH  (mitochondrion)
   Genes: gp___ONE____ZERO____ZERO____SEVEN____SEVEN____ONE____SIX____SIX____ONE__ or gp___ONE____ZERO____ZERO____SEVEN____FIVE____FOUR____FOUR____EIGHT____ZERO__ or gp___ONE____ZERO____ZERO____SEVEN____FIVE____ONE____SEVEN____FIVE____THREE__

1126. L-3-aminoisobutyrate transaminase, mitochondrial (MNXR151409)
   2-Methyl-3-Oxopropanoate + L-Glutamate <=> (S)-3-Aminoisobutyric Acid + 2-Oxoglutarate  (mitochondrion)
   Genes: gp___ONE____ZERO____ZERO____SEVEN____SIX____FIVE____FOUR____EIGHT____FIVE__

1127. 3-sulfino-alanine transaminase (irreversible), mitochondrial (MNXR147724~)
   3-Sulfino-L-Alanine + 2-Oxoglutarate + H+ => 3-Sulfinopyruvate + L-Glutamate  (mitochondrion)
   Genes: gp___ONE____ZERO____ZERO____SEVEN____SIX____TWO____EIGHT____THREE____EIGHT__

1128. 4-aminobutyrate transaminase, reversible (mitochondrial) (MNXR95186)
   4-Aminobutanoate + 2-Oxoglutarate <=> L-Glutamate + Succinic Semialdehyde  (mitochondrion)
   Genes: gp___ONE____ZERO____ZERO____SEVEN____SIX____FIVE____FOUR____EIGHT____FIVE__

1129. Succinate-semialdehyde:NAD+ oxidoreductase, mitochondria (MNXR104540)
   H2O + NAD+ + Succinic Semialdehyde <=> NADH + 2 H+ + Succinate  (mitochondrion)
   Genes: gp___ONE____ZERO____ZERO____SEVEN____SIX____FOUR____FOUR____SIX____TWO__

1130. Succinate dehydrogenase (MNXR192659)
   FAD + Succinate <=> FADH2 + Fumarate  (mitochondrion)
   Genes: gp___ONE____ZERO____ZERO____SEVEN____FIVE____ZERO____SEVEN____THREE____TWO__ or gp___ONE____ZERO____ZERO____SEVEN____SEVEN____FOUR____SIX____FIVE____SEVEN__ or gp___ONE____ZERO____ZERO____SIX____EIGHT____NINE____FOUR____ZERO____TWO__ or gp___ONE____ZERO____ZERO____SEVEN____SEVEN____ONE____TWO____FOUR____SIX__

1131. Fumarase  mitochondrial (MNXR99705~)
   Fumarate + H2O <=> (S)-Malate  (mitochondrion)
   Genes: gp___ONE____ZERO____ZERO____SEVEN____SEVEN____THREE____TWO____ONE____EIGHT__

1132. Malate dehydrogenase  mitochondrial (MNXR101439~~)
   (S)-Malate + NAD+ <=> NADH + H+ + Oxaloacetate  (mitochondrion)
   Genes: gp___ONE____ZERO____ZERO____SEVEN____SIX____THREE____ONE____NINE____FOUR__ or gp___ONE____ZERO____ZERO____SEVEN____SIX____FOUR____THREE____FIVE____TWO__

1133. Aspartate transaminase (MNXR192556~~)
   2-Oxoglutarate + L-Aspartate <=> L-Glutamate + Oxaloacetate  (mitochondrion)
   Genes: gp___ONE____ZERO____ZERO____SEVEN____SIX____TWO____EIGHT____THREE____EIGHT__

1134. L-erythro-4-Hydroxyglutamate:2-oxoglutarate aminotransferase 2, mitochondrial (MNXR97909)
   Erythro-4-Hydroxy-L-Glutamate + Oxaloacetate => 4-Hydroxy-2-Oxoglutarate + L-Aspartate  (mitochondrion)
   Genes: gp___ONE____ZERO____ZERO____SEVEN____SIX____TWO____EIGHT____THREE____EIGHT__

1135. Phosphoenolpyruvate carboxykinase (GTP) (MNXR188627~~)
   Oxaloacetate + GTP => GDP + CO2 + Phosphoenolpyruvate  (mitochondrion)
   Genes: gp___ONE____ZERO____ZERO____SEVEN____SIX____TWO____SIX____ONE____EIGHT__ or gp___ONE____ZERO____ZERO____SEVEN____FIVE____EIGHT____SEVEN____FOUR____NINE__

1136. Adentylate kinase  GTP (MNXR190581~)
   AMP + GTP <=> GDP + ADP  (mitochondrion)
   Genes: gp___ONE____ZERO____ZERO____SEVEN____SIX____ZERO____THREE____ONE____TWO__

1137. Itaconate--CoA ligase (GDP-forming), mitochondrial (MNXR100883)
   CoA + GTP + Itaconic Acid <=> GDP + Itaconyl Coenzyme A + Orthophosphate  (mitochondrion)
   Genes: gp___ONE____ZERO____ZERO____SEVEN____FIVE____TWO____TWO____SIX____FIVE__ or gp___ONE____ZERO____ZERO____SEVEN____FIVE____ONE____FOUR____FIVE____SEVEN__

1138. Mesaconate--CoA ligase (GDP-forming) (MNXR101453)
   CoA + GTP + Mesaconate <=> GDP + Mesaconyl Coenzyme A + Orthophosphate  (mitochondrion)
   Genes: gp___ONE____ZERO____ZERO____SEVEN____FIVE____TWO____TWO____SIX____FIVE__ or gp___ONE____ZERO____ZERO____SEVEN____FIVE____ONE____FOUR____FIVE____SEVEN__

1139. Nucleoside-diphosphate kinase (ATP:GDP), mitochondrial (MNXR96119~~)
   ATP + GDP <=> ADP + GTP  (mitochondrion)
   Genes: gp___ONE____ZERO____ZERO____SEVEN____FIVE____SEVEN____FIVE____NINE____THREE__ or gp___ONE____ZERO____ZERO____SEVEN____SIX____THREE____THREE____ZERO____SEVEN__

1140. Succinyl-CoA ligase (GDP-forming) (MNXR104637~)
   CoA + GTP + Succinate <=> GDP + Orthophosphate + Succinyl Coenzyme A  (mitochondrion)
   Genes: gp___ONE____ZERO____ZERO____SEVEN____FIVE____TWO____TWO____SIX____FIVE__ or gp___ONE____ZERO____ZERO____SEVEN____FIVE____ONE____FOUR____FIVE____SEVEN__

1141. 5 aminolevulinate synthase (MNXR95695~)
   Succinyl Coenzyme A + H+ + Glycine => 5-Amino-4-Oxopentanoate + CO2 + CoA  (mitochondrion)
   Genes: gp___ONE____ZERO____ZERO____SEVEN____FIVE____THREE____THREE____ONE____FIVE__ or gp___ONE____ZERO____ZERO____SEVEN____FIVE____TWO____EIGHT____FOUR____NINE__ or gp___ONE____ZERO____ZERO____SEVEN____SIX____SIX____THREE____SEVEN____ZERO__

1142. Succinyl Coenzyme A:Glycine C-Succinyl-Transferase (Decarboxylating) (MNXR134309)
   2-Amino-3-Oxoadipate + H+ <=> 5-Amino-4-Oxopentanoate + CO2  (mitochondrion)
   Genes: gp___ONE____ZERO____ZERO____SEVEN____SIX____SIX____THREE____SEVEN____ZERO__ or gp___ONE____ZERO____ZERO____SEVEN____FIVE____THREE____THREE____ONE____FIVE__

1143. Methylmalonyl-CoA mutase (MNXR188435~)
   (R)-Methylmalonyl Coenzyme A <=> Succinyl Coenzyme A  (mitochondrion)
   Genes: gp___ONE____ZERO____ZERO____SEVEN____SIX____FIVE____TWO____SEVEN____SEVEN__

1144. 3-oxoacid CoA-transferase (MNXR102148)
   Acetoacetate + Succinyl Coenzyme A => Acetoacetyl Coenzyme A + Succinate  (mitochondrion)
   Genes: gp___ONE____ZERO____ZERO____SEVEN____SIX____SIX____ONE____ONE____THREE__ or (gp___ONE____ZERO____ZERO____SEVEN____SEVEN____ONE____TWO____ZERO____FOUR__ and gp___ONE____ZERO____ZERO____SEVEN____SEVEN____TWO____SIX____FOUR____SEVEN__)

1145. Succinate  CoA ligase  ADP forming (MNXR104635~)
   ATP + CoA + Succinate <=> Orthophosphate + ADP + Succinyl Coenzyme A  (mitochondrion)
   Genes: gp___ONE____ZERO____ZERO____SEVEN____SIX____ONE____FIVE____EIGHT____NINE__ or gp___ONE____ZERO____ZERO____SEVEN____FIVE____ONE____FOUR____FIVE____SEVEN__

1146. Succinyl Coenzyme A:Glycine C-Succinyl-Transferase (Decarboxylating) (MNXR189513)
   Glycine + Succinyl Coenzyme A <=> CoA + 2-Amino-3-Oxoadipate  (mitochondrion)
   Genes: gp___ONE____ZERO____ZERO____SEVEN____SIX____SIX____THREE____SEVEN____ZERO__ or gp___ONE____ZERO____ZERO____SEVEN____FIVE____THREE____THREE____ONE____FIVE__

1147. Succinate:Ubiquinone Oxidoreductase (MNXR182398)
   Ubiquinone-10 + Succinate => Fumarate + Ubiquinol-10  (mitochondrion)
   Genes: gp___ONE____ZERO____ZERO____SEVEN____FIVE____ZERO____SEVEN____THREE____TWO__ or gp___ONE____ZERO____ZERO____SEVEN____SEVEN____FOUR____SIX____FIVE____SEVEN__ or gp___ONE____ZERO____ZERO____SIX____EIGHT____NINE____FOUR____ZERO____TWO__ or gp___ONE____ZERO____ZERO____SEVEN____SEVEN____ONE____TWO____FOUR____SIX__

1148. 3-Aminopropanoate:2-oxoglutarate aminotransferase (m) (MNXR95862)
   2-Oxoglutarate + Beta-Alanine <=> L-Glutamate + 3-Oxopropanoate  (mitochondrion)
   Genes: gp___ONE____ZERO____ZERO____SEVEN____SIX____FIVE____FOUR____EIGHT____FIVE__

1149. Methylmalonate-semialdehyde dehydrogenase (acylating) (MNXR188441)
   3-Oxopropanoate + CoA + NAD+ => CO2 + Acetyl Coenzyme A + NADH  (mitochondrion)
   Genes: gp___ONE____ZERO____ZERO____SEVEN____FIVE____FOUR____NINE____NINE____SIX__

1150. Glycine C-acetyltransferase (MNXR188139~)
   Acetyl Coenzyme A + Glycine <=> L-2-Amino-3-Oxobutanoic Acid + CoA  (mitochondrion)
   Genes: gp___ONE____ZERO____ZERO____SEVEN____FIVE____TWO____EIGHT____FOUR____NINE__

1151. L-threonine 3-dehydrogenase, mitochondrial (MNXR103402)
   NAD+ + L-Threonine <=> H+ + L-2-Amino-3-Oxobutanoic Acid + NADH  (mitochondrion)
   Genes: gp___ONE____ZERO____ZERO____SEVEN____FIVE____NINE____EIGHT____SEVEN____FOUR__

1152. Acetyl Coenzyme A C-Acyltransferase (MNXR162462)
   3-Oxolinoleoyl Coenzyme A + CoA <=> Cis,Cis-Palmito-7,10-Dienoyl Coenzyme A + Acetyl Coenzyme A  (mitochondrion)
   Genes: gp___ONE____ZERO____ZERO____SEVEN____SIX____FIVE____EIGHT____TWO____NINE__ or gp___ONE____ZERO____ZERO____SEVEN____FIVE____EIGHT____TWO____THREE____NINE__ or gp___ONE____ZERO____ZERO____SEVEN____FIVE____SEVEN____NINE____FOUR____SEVEN__

1153. Acetyl Coenzyme A C-Acyltransferase (MNXR162463)
   3-Oxo-Cis,Cis-7,10-Hexadecadienoyl Coenzyme A + CoA <=> Cis,Cis-Myristo-5,8-Dienoyl Coenzyme A + Acetyl Coenzyme A  (mitochondrion)
   Genes: gp___ONE____ZERO____ZERO____SEVEN____SIX____FIVE____EIGHT____TWO____NINE__ or gp___ONE____ZERO____ZERO____SEVEN____FIVE____EIGHT____TWO____THREE____NINE__ or gp___ONE____ZERO____ZERO____SEVEN____FIVE____SEVEN____NINE____FOUR____SEVEN__

1154. Acetyl Coenzyme A C-Acyltransferase (MNXR162464)
   3-Oxo-Cis,Cis-5,8-Tetradecadienoyl Coenzyme A + CoA <=> Cis,Cis-3,6-Dodecadienoyl Coenzyme A + Acetyl Coenzyme A  (mitochondrion)
   Genes: gp___ONE____ZERO____ZERO____SEVEN____SIX____FIVE____EIGHT____TWO____NINE__ or gp___ONE____ZERO____ZERO____SEVEN____FIVE____EIGHT____TWO____THREE____NINE__ or gp___ONE____ZERO____ZERO____SEVEN____FIVE____SEVEN____NINE____FOUR____SEVEN__

1155. Acetyl Coenzyme A C-Acyltransferase (MNXR162465)
   3-Oxolaur-6-Cis-Enoyl Coenzyme A + CoA <=> Acetyl Coenzyme A + 4-Decenoyl Coenzyme A  (mitochondrion)
   Genes: gp___ONE____ZERO____ZERO____SEVEN____SIX____FIVE____EIGHT____TWO____NINE__ or gp___ONE____ZERO____ZERO____SEVEN____FIVE____EIGHT____TWO____THREE____NINE__ or gp___ONE____ZERO____ZERO____SEVEN____FIVE____SEVEN____NINE____FOUR____SEVEN__

1156. Amino-Acid N-Acetyltransferase (MNXR103591)
   Acetyl Coenzyme A + L-Methionine <=> N-Acetylmethionine + CoA + H+  (mitochondrion)
   Genes: gp___ONE____ZERO____ZERO____SEVEN____FIVE____TWO____SIX____TWO____ZERO__

1157. Amino-Acid N-Acetyltransferase (MNXR103637)
   Acetyl Coenzyme A + L-Cysteine <=> N-Acetyl-L-Cysteine + CoA + H+  (mitochondrion)
   Genes: gp___ONE____ZERO____ZERO____SEVEN____FIVE____TWO____SIX____TWO____ZERO__

1158. Acetyl Coenzyme A C-Acyltransferase (MNXR162486)
   CoA + 3-Oxo-Cis-8-Tetradecenoyl Coenzyme A <=> Cis-6-Dodecenoyl Coenzyme A + Acetyl Coenzyme A  (mitochondrion)
   Genes: gp___ONE____ZERO____ZERO____SEVEN____SIX____FIVE____EIGHT____TWO____NINE__ or gp___ONE____ZERO____ZERO____SEVEN____FIVE____EIGHT____TWO____THREE____NINE__ or gp___ONE____ZERO____ZERO____SEVEN____FIVE____SEVEN____NINE____FOUR____SEVEN__

1159. Acetyl Coenzyme A C-Acyltransferase (MNXR162502)
   3-Oxo-4(R),8-Dimethyl-Nonanoyl Coenzyme A + CoA <=> 2(R),6-Dimethyl-Heptanoyl Coenzyme A + Acetyl Coenzyme A  (mitochondrion)
   Genes: gp___ONE____ZERO____ZERO____SEVEN____SIX____FIVE____EIGHT____TWO____NINE__ or gp___ONE____ZERO____ZERO____SEVEN____FIVE____EIGHT____TWO____THREE____NINE__ or gp___ONE____ZERO____ZERO____SEVEN____FIVE____SEVEN____NINE____FOUR____SEVEN__

1160. Acetyl Coenzyme A C-Acyltransferase (MNXR162504)
   3-Oxo-4-Methyl-Pentanoyl Coenzyme A + CoA <=> Acetyl Coenzyme A + Isobutyryl Coenzyme A  (mitochondrion)
   Genes: gp___ONE____ZERO____ZERO____SEVEN____SIX____FIVE____EIGHT____TWO____NINE__ or gp___ONE____ZERO____ZERO____SEVEN____FIVE____EIGHT____TWO____THREE____NINE__ or gp___ONE____ZERO____ZERO____SEVEN____FIVE____SEVEN____NINE____FOUR____SEVEN__

1161. 2-methylacyl-coa dehydrogenase, 2-Methylprop-2-enoyl-CoA forming (MNXR95319)
   FAD + Isobutyryl Coenzyme A => 2-Methylprop-2-Enoyl Coenzyme A + FADH2  (mitochondrion)
   Genes: gp___ONE____ZERO____ZERO____SEVEN____SIX____THREE____ONE____FIVE____NINE__ or gp___ONE____ZERO____ZERO____SEVEN____FIVE____ONE____TWO____ONE____THREE__

1162. Enoyl-coa hydratase, 3-Hydroxyisobutyryl-CoA forming (MNXR151686)
   2-Methylprop-2-Enoyl Coenzyme A + H2O <=> (S)-3-Hydroxyisobutyryl Coenzyme A  (mitochondrion)
   Genes: gp___ONE____ZERO____ZERO____SEVEN____FIVE____FOUR____SIX____FIVE____FOUR__ or (gp___ONE____ZERO____ZERO____SEVEN____FIVE____EIGHT____TWO____THREE____NINE__ and gp___ONE____ZERO____ZERO____SEVEN____FIVE____SEVEN____NINE____FOUR____SEVEN__)

1163. (S)-3-Hydroxyisobutyryl Coenzyme A Hydro-Lyase Valine, Leucine And Isoleucine Degradation (MNXR151686~)
   2-Methylprop-2-Enoyl Coenzyme A + H2O => 3-Hydroxyisobutyryl Coenzyme A  (mitochondrion)
   Genes: gp___ONE____ZERO____ZERO____SEVEN____FIVE____FOUR____SIX____FIVE____FOUR__ or gp___ONE____ZERO____ZERO____SEVEN____FIVE____FOUR____SIX____NINE____EIGHT__ or gp___ONE____ZERO____ZERO____SEVEN____FIVE____SEVEN____NINE____FOUR____SEVEN__

1164. 3-Hydroxy-2-Methylpropanoyl Coenzyme A Hydrolase (MNXR151623~)
   H2O + 3-Hydroxyisobutyryl Coenzyme A => 3-Hydroxy-2-Methylpropanoate + CoA + H+  (mitochondrion)
   Genes: gp___ONE____ZERO____ZERO____SEVEN____FIVE____NINE____SEVEN____EIGHT____ZERO__

1165. 3-hydroxyisobutyrate dehydrogenase, mitochondrial (MNXR100634)
   3-Hydroxy-2-Methylpropanoate + NAD+ <=> 2-Methyl-3-Oxopropanoate + NADH + H+  (mitochondrion)
   Genes: gp___ONE____ZERO____ZERO____SEVEN____SIX____ZERO____FIVE____EIGHT____ONE__

1166. D-3-Amino-isobutanoate:pyruvate aminotransferase, mitochondrial (MNXR107287)
   D-3-Amino-Isobutanoate + Pyruvate <=> 2-Methyl-3-Oxopropanoate + L-Alanine  (mitochondrion)
   Genes: gp___ONE____ZERO____ZERO____SEVEN____FIVE____NINE____NINE____ZERO____SIX__

1167. Methylmalonate-semialdehyde dehydrogenase (MNXR101662)
   2-Methyl-3-Oxopropanoate + CoA + NAD+ => CO2 + NADH + Propanoyl Coenzyme A  (mitochondrion)
   Genes: gp___ONE____ZERO____ZERO____SEVEN____FIVE____FOUR____NINE____NINE____SIX__

1168. Formation of 2-Methyl-3-Oxo-Valeryl Coa (MNXR153888)
   2 Propanoyl Coenzyme A <=> CoA + 2-Methyl-3-Oxo-Valeryl Coenzyme A  (mitochondrion)
   Genes: gp___ONE____ZERO____ZERO____SEVEN____SEVEN____ZERO____NINE____THREE____SIX__

1169. Carnitine O-aceyltransferase, mitochondrial (MNXR96409~)
   CoA + O-Propanoylcarnitine <=> L-Carnitine + Propanoyl Coenzyme A  (mitochondrion)
   Genes: gp___ONE____ZERO____ZERO____SEVEN____SIX____TWO____ONE____NINE____EIGHT__

1170. Carnitine transferase (MNXR95486~)
   Ocosatetraenoylcarnitine + CoA <=> Adrenoyl Coenzyme A + L-Carnitine  (mitochondrion)
   Genes: gp___ONE____ZERO____ZERO____SEVEN____SIX____SIX____SEVEN____FIVE____SEVEN__

1171. Carnitine transferase (MNXR95915~)
   Eicosanoylcarnitine + CoA <=> Arachidoyl Coenzyme A + L-Carnitine  (mitochondrion)
   Genes: gp___ONE____ZERO____ZERO____SEVEN____SIX____SIX____SEVEN____FIVE____SEVEN__

1172. Beta oxidation of long chain fatty acid (MNXR99336)
   Arachidoyl Coenzyme A + CoA + FAD + H2O + NAD+ => Acetyl Coenzyme A + FADH2 + NADH + H+ + Stearoyl Coenzyme A (N-C18:0 Coenzyme A)  (mitochondrion)
   Genes: gp___ONE____ZERO____ZERO____SEVEN____SEVEN____FOUR____ZERO____NINE____SEVEN__ or gp___ONE____ZERO____ZERO____SEVEN____SIX____THREE____ONE____FIVE____NINE__

1173. Carnitine O-stearoyl transferase (MNXR190746~)
   O-Octadecanoyl-R-Carnitine + CoA <=> Stearoyl Coenzyme A (N-C18:0 Coenzyme A) + L-Carnitine  (mitochondrion)
   Genes: gp___ONE____ZERO____ZERO____SEVEN____SIX____SIX____SEVEN____FIVE____SEVEN__

1174. Beta oxidation of long chain fatty acid (MNXR99313)
   FAD + CoA + H2O + NAD+ + Stearoyl Coenzyme A (N-C18:0 Coenzyme A) => Acetyl Coenzyme A + FADH2 + NADH + H+ + Palmitoyl Coenzyme A (N-C16:0 Coenzyme A)  (mitochondrion)
   Genes: gp___ONE____ZERO____ZERO____SEVEN____SIX____THREE____ONE____FIVE____NINE__ or gp___ONE____ZERO____ZERO____SEVEN____SEVEN____FOUR____ZERO____NINE____SEVEN__

1175. Acyl-CoA dehydrogenase (16:0) (ACOADH160)
   FAD + Palmitoyl Coenzyme A (N-C16:0 Coenzyme A) => FADH2 + Trans-Hexadec-2-Enoyl Coenzyme A  (mitochondrion)
   Genes: gp___ONE____ZERO____ZERO____SEVEN____SIX____SEVEN____FIVE____TWO____SEVEN__ or gp___ONE____ZERO____ZERO____SEVEN____FIVE____NINE____ZERO____TWO____SIX__ or gp___ONE____ZERO____ZERO____SEVEN____SIX____THREE____ONE____FIVE____NINE__ or gp___ONE____ZERO____ZERO____SEVEN____SEVEN____ZERO____NINE____FOUR____THREE__

1176. Trans-2-enoyl-CoA reductase (NADPH) (C16:0) (MNXR95375)
   Trans-Hexadec-2-Enoyl Coenzyme A + NADPH + H+ <=> NADP+ + Palmitoyl Coenzyme A (N-C16:0 Coenzyme A)  (mitochondrion)
   Genes: gp___ONE____ZERO____ZERO____SEVEN____FIVE____SEVEN____TWO____ZERO____TWO__ or gp___ONE____ZERO____ZERO____SEVEN____SIX____SEVEN____FOUR____FOUR____FIVE__

1177. C160 transport into the mitochondria (MNXR190744~)
   CoA + L-Palmitoylcarnitine <=> L-Carnitine + Palmitoyl Coenzyme A (N-C16:0 Coenzyme A)  (mitochondrion)
   Genes: gp___ONE____ZERO____ZERO____SEVEN____SIX____SIX____SEVEN____FIVE____SEVEN__ or gp___ONE____ZERO____ZERO____SEVEN____SIX____TWO____ONE____SIX____SIX__

1178. C161 transport into the mitochondria (MNXR96387~)
   CoA + Palmitoleoyl-Carnitine <=> L-Carnitine + Palmitoleyl Coenzyme A  (mitochondrion)
   Genes: gp___ONE____ZERO____ZERO____SEVEN____SIX____SIX____SEVEN____FIVE____SEVEN__

1179. Beta oxidation  fatty acid (MNXR99302)
   4 CoA + 3 FAD + 4 H2O + Palmitoleyl Coenzyme A + 4 NAD+ => 4 Acetyl Coenzyme A + 3 FADH2 + 4 NADH + 4 H+ + Octanoyl Coenzyme A (N-C8:0 Coenzyme A)  (mitochondrion)
   Genes: gp___ONE____ZERO____ZERO____SEVEN____SEVEN____FOUR____ZERO____NINE____SEVEN__ or gp___ONE____ZERO____ZERO____SEVEN____SIX____THREE____ONE____FIVE____NINE__

1180. Beta oxidation of med/long chain fatty acid (MNXR99373)
   3 CoA + 3 FAD + 3 H2O + 3 NAD+ + Octanoyl Coenzyme A (N-C8:0 Coenzyme A) => 4 Acetyl Coenzyme A + 3 FADH2 + 3 NADH + 3 H+  (mitochondrion)
   Genes: gp___ONE____ZERO____ZERO____SEVEN____SEVEN____FOUR____ZERO____NINE____SEVEN__ or gp___ONE____ZERO____ZERO____SEVEN____SIX____THREE____ONE____FIVE____NINE__

1181. Fatty Acid Beta Oxidation (C8->C6), Mitochondrial (MNXR157412)
   CoA + FAD + H2O + NAD+ + Octanoyl Coenzyme A (N-C8:0 Coenzyme A) => Acetyl Coenzyme A + FADH2 + Hexanoyl Coenzyme A (N-C6:0Coenzyme A) + H+ + NADH  (mitochondrion)
   Genes: gp___ONE____ZERO____ZERO____SEVEN____FIVE____FOUR____SIX____FIVE____FOUR__ or gp___ONE____ZERO____ZERO____SEVEN____SIX____THREE____ONE____FIVE____NINE__ or gp___ONE____ZERO____ZERO____SEVEN____SIX____ONE____FOUR____NINE____ONE__ or gp___ONE____ZERO____ZERO____SEVEN____SIX____FIVE____EIGHT____TWO____NINE__

1182. Acyl-CoA dehydrogenase (6:0) (ACOADH60)
   FAD + Hexanoyl Coenzyme A (N-C6:0Coenzyme A) => FADH2 + Trans-Hex-2-Enoyl Coenzyme A  (mitochondrion)
   Genes: gp___ONE____ZERO____ZERO____SEVEN____SIX____SIX____EIGHT____TWO____EIGHT__

1183. Trans-2-enoyl-CoA reductase (NADPH) (C6:0) (MNXR149721)
   Trans-Hex-2-Enoyl Coenzyme A + H+ + NADPH <=> Hexanoyl Coenzyme A (N-C6:0Coenzyme A) + NADP+  (mitochondrion)
   Genes: gp___ONE____ZERO____ZERO____SEVEN____FIVE____SEVEN____TWO____ZERO____TWO__ or gp___ONE____ZERO____ZERO____SEVEN____SIX____SEVEN____FOUR____FOUR____FIVE__

1184. Fatty Acid Beta Oxidation (C6->C4), Mitochondrial (MNXR157405)
   CoA + FAD + H2O + Hexanoyl Coenzyme A (N-C6:0Coenzyme A) + NAD+ => Acetyl Coenzyme A + Butanoyl Coenzyme A + FADH2 + NADH + H+  (mitochondrion)
   Genes: gp___ONE____ZERO____ZERO____SEVEN____FIVE____FOUR____SIX____FIVE____FOUR__ or gp___ONE____ZERO____ZERO____SEVEN____SIX____THREE____ONE____FIVE____NINE__ or gp___ONE____ZERO____ZERO____SEVEN____SIX____ONE____FOUR____NINE____ONE__ or gp___ONE____ZERO____ZERO____SEVEN____SIX____FIVE____EIGHT____TWO____NINE__

1185. Acyl-CoA dehydrogenase (butanoyl-CoA), mitochondrial (MNXR192394)
   Butanoyl Coenzyme A + FAD => Crotonoyl Coenzyme A + FADH2  (mitochondrion)
   Genes: gp___ONE____ZERO____ZERO____SEVEN____SIX____SIX____EIGHT____TWO____EIGHT__ or gp___ONE____ZERO____ZERO____SEVEN____SEVEN____FOUR____ZERO____NINE____SEVEN__ or gp___ONE____ZERO____ZERO____SEVEN____SIX____THREE____ONE____FIVE____NINE__ or gp___ONE____ZERO____ZERO____SEVEN____SIX____THREE____ZERO____SEVEN____THREE__ or gp___ONE____ZERO____ZERO____SEVEN____FIVE____ONE____TWO____ONE____THREE__ or gp___ONE____ZERO____ZERO____SEVEN____SEVEN____ZERO____NINE____FOUR____THREE__

1186. Transport of butyryl carnitine in the mitochondrial matrix for final hydrolysis (MNXR96414~)
   Butyryl Carnitine + CoA <=> Butanoyl Coenzyme A + L-Carnitine  (mitochondrion)
   Genes: gp___ONE____ZERO____ZERO____SEVEN____SIX____SIX____SEVEN____FIVE____SEVEN__

1187. Beta oxidation of med/long chain fatty acid (MNXR99368)
   Butanoyl Coenzyme A + CoA + FAD + H2O + NAD+ => 2 Acetyl Coenzyme A + FADH2 + NADH + H+  (mitochondrion)
   Genes: gp___ONE____ZERO____ZERO____SEVEN____FIVE____FOUR____SIX____FIVE____FOUR__ or gp___ONE____ZERO____ZERO____SEVEN____SIX____FIVE____EIGHT____TWO____NINE__ or gp___ONE____ZERO____ZERO____SEVEN____SIX____ONE____FOUR____NINE____ONE__ or gp___ONE____ZERO____ZERO____SEVEN____SEVEN____FOUR____ZERO____NINE____SEVEN__

1188. Acyl-CoA Oxidase (MNXR163360)
   Ubiquinone-10 + Butanoyl Coenzyme A => Crotonoyl Coenzyme A + Ubiquinol-10  (mitochondrion)
   Genes: gp___ONE____ZERO____ZERO____SEVEN____SIX____SEVEN____ZERO____SIX____ZERO__ or gp___ONE____ZERO____ZERO____SIX____EIGHT____NINE____ONE____NINE____NINE__

1189. C161 transport into the mitochondria (MNXR96388~)
   CoA + Trans-Hexadec-2-Enoyl Carnitine <=> L-Carnitine + Trans-Hexadec-2-Enoyl Coenzyme A  (mitochondrion)
   Genes: gp___ONE____ZERO____ZERO____SEVEN____SIX____SIX____SEVEN____FIVE____SEVEN__

1190. Beta oxidation  fatty acid (MNXR99301)
   3 FAD + 4 CoA + 4 H2O + Trans-Hexadec-2-Enoyl Coenzyme A + 4 NAD+ => 4 Acetyl Coenzyme A + 3 FADH2 + 4 NADH + 4 H+ + Octanoyl Coenzyme A (N-C8:0 Coenzyme A)  (mitochondrion)
   Genes: gp___ONE____ZERO____ZERO____SEVEN____SIX____THREE____ONE____FIVE____NINE__ or gp___ONE____ZERO____ZERO____SEVEN____SEVEN____FOUR____ZERO____NINE____SEVEN__

1191. Trans-Oct-2-Enoyl Coenzyme A Reductase (MNXR192338)
   NADP+ + Octanoyl Coenzyme A (N-C8:0 Coenzyme A) <=> (2E)-Octenoyl Coenzyme A + NADPH + H+  (mitochondrion)
   Genes: gp___ONE____ZERO____ZERO____SEVEN____FIVE____SEVEN____TWO____ZERO____TWO__ or gp___ONE____ZERO____ZERO____SEVEN____SIX____SEVEN____FOUR____FOUR____FIVE__

1192. (S)-Hydroxyoctanoyl Coenzyme A Hydro-Lyase (MNXR97888)
   H2O + (2E)-Octenoyl Coenzyme A => 3S-Hydroxy-Octanoyl Coenzyme A  (mitochondrion)
   Genes: gp___ONE____ZERO____ZERO____SEVEN____FIVE____FOUR____SIX____FIVE____FOUR__ or gp___ONE____ZERO____ZERO____SEVEN____FIVE____FOUR____SIX____NINE____EIGHT__ or gp___ONE____ZERO____ZERO____SEVEN____FIVE____SEVEN____NINE____FOUR____SEVEN__

1193. (S)-Hydroxyoctanoyl Coenzyme A:NAD+ Oxidoreductase (MNXR145162)
   3S-Hydroxy-Octanoyl Coenzyme A + NAD+ => 3-Oxo-Octanoyl Coenzyme A + NADH + H+  (mitochondrion)
   Genes: gp___ONE____ZERO____ZERO____SEVEN____SIX____ONE____FOUR____NINE____ONE__ or gp___ONE____ZERO____ZERO____SEVEN____FIVE____FOUR____SIX____NINE____EIGHT__ or gp___ONE____ZERO____ZERO____SEVEN____FIVE____SEVEN____NINE____FOUR____SEVEN__

1194. Hexanoyl Coenzyme A:Acetyl Coenzyme A C-Acyltransferase (MNXR190498)
   3-Oxo-Octanoyl Coenzyme A + CoA => Acetyl Coenzyme A + Hexanoyl Coenzyme A (N-C6:0Coenzyme A)  (mitochondrion)
   Genes: (gp___ONE____ZERO____ZERO____SEVEN____FIVE____EIGHT____TWO____THREE____NINE__ and gp___ONE____ZERO____ZERO____SEVEN____SIX____FIVE____EIGHT____TWO____NINE__) or (gp___ONE____ZERO____ZERO____SEVEN____FIVE____THREE____NINE____FOUR____THREE__ and gp___ONE____ZERO____ZERO____SEVEN____FIVE____FOUR____EIGHT____ONE____THREE__ and gp___ONE____ZERO____ZERO____SEVEN____FIVE____EIGHT____TWO____THREE____NINE__)

1195. Acyl-CoA Oxidase (MNXR163364)
   Ubiquinone-10 + Hexanoyl Coenzyme A (N-C6:0Coenzyme A) => Trans-Hex-2-Enoyl Coenzyme A + Ubiquinol-10  (mitochondrion)
   Genes: gp___ONE____ZERO____ZERO____SEVEN____SIX____SEVEN____ZERO____SIX____ZERO__ or gp___ONE____ZERO____ZERO____SIX____EIGHT____NINE____ONE____NINE____NINE__

1196. Fatty Acid Beta Oxidation (C6:1->C4:0), Mitochondrial (MNXR157404)
   CoA + H2O + Trans-Hex-2-Enoyl Coenzyme A + NAD+ => Acetyl Coenzyme A + Butanoyl Coenzyme A + NADH + H+  (mitochondrion)
   Genes: gp___ONE____ZERO____ZERO____SEVEN____FIVE____FOUR____SIX____FIVE____FOUR__ or gp___ONE____ZERO____ZERO____SEVEN____SIX____FIVE____EIGHT____TWO____NINE__ or gp___ONE____ZERO____ZERO____SEVEN____SIX____ONE____FOUR____NINE____ONE__

1197. (S)-Hydroxyhexanoyl Coenzyme A Hydro-Lyase (MNXR153431)
   H2O + Trans-Hex-2-Enoyl Coenzyme A => 3S-Hydroxy-Hexanoyl Coenzyme A  (mitochondrion)
   Genes: gp___ONE____ZERO____ZERO____SEVEN____FIVE____FOUR____SIX____FIVE____FOUR__ or gp___ONE____ZERO____ZERO____SEVEN____FIVE____FOUR____SIX____NINE____EIGHT__ or gp___ONE____ZERO____ZERO____SEVEN____FIVE____SEVEN____NINE____FOUR____SEVEN__

1198. (S)-Hydroxyhexanoyl Coenzyme A:NAD+ Oxidoreductase (MNXR100543)
   3S-Hydroxy-Hexanoyl Coenzyme A + NAD+ => 3-Oxo-Hexanoyl Coenzyme A + NADH + H+  (mitochondrion)
   Genes: gp___ONE____ZERO____ZERO____SEVEN____SIX____ONE____FOUR____NINE____ONE__ or gp___ONE____ZERO____ZERO____SEVEN____FIVE____FOUR____SIX____NINE____EIGHT__ or gp___ONE____ZERO____ZERO____SEVEN____FIVE____SEVEN____NINE____FOUR____SEVEN__

1199. Acetyl Coenzyme A:Acetyl Coenzyme A C-Acetyltransferase (MNXR95196~~)
   CoA + 3-Oxo-Hexanoyl Coenzyme A => Acetyl Coenzyme A + Butanoyl Coenzyme A  (mitochondrion)
   Genes: (gp___ONE____ZERO____ZERO____SEVEN____FIVE____EIGHT____TWO____THREE____NINE__ and gp___ONE____ZERO____ZERO____SEVEN____SIX____FIVE____EIGHT____TWO____NINE__) or (gp___ONE____ZERO____ZERO____SEVEN____FIVE____THREE____NINE____FOUR____THREE__ and gp___ONE____ZERO____ZERO____SEVEN____FIVE____FOUR____EIGHT____ONE____THREE__ and gp___ONE____ZERO____ZERO____SEVEN____FIVE____EIGHT____TWO____THREE____NINE__)

1200. Octanoyl-CoA:L-carnitine O-octanoyltransferase EC:2.3.1.137 (MNXR96425~~)
   CoA + Octanoyl Carnitine <=> L-Carnitine + Octanoyl Coenzyme A (N-C8:0 Coenzyme A)  (mitochondrion)
   Genes: gp___ONE____ZERO____ZERO____SEVEN____FIVE____ZERO____NINE____NINE____FIVE__

1201. Acyl-CoA Oxidase (MNXR163362)
   Octanoyl Coenzyme A (N-C8:0 Coenzyme A) + Ubiquinone-10 => (2E)-Octenoyl Coenzyme A + Ubiquinol-10  (mitochondrion)
   Genes: gp___ONE____ZERO____ZERO____SEVEN____SIX____SEVEN____ZERO____SIX____ZERO__ or gp___ONE____ZERO____ZERO____SIX____EIGHT____NINE____ONE____NINE____NINE__

1202. Carnitine octadecenoyl transferase (MNXR96396~)
   CoA + L-Oleoylcarnitine <=> L-Carnitine + Octadecenoyl Coenzyme A (N-C18:1 Coenzyme A)  (mitochondrion)
   Genes: gp___ONE____ZERO____ZERO____SEVEN____SIX____SIX____SEVEN____FIVE____SEVEN__

1203. Beta oxidation  fatty acid (MNXR99317)
   5 CoA + 4 FAD + 5 H2O + 5 NAD+ + Octadecenoyl Coenzyme A (N-C18:1 Coenzyme A) => 5 NADH + Octanoyl Coenzyme A (N-C8:0 Coenzyme A) + 5 H+ + 5 Acetyl Coenzyme A + 4 FADH2  (mitochondrion)
   Genes: gp___ONE____ZERO____ZERO____SEVEN____SIX____THREE____ONE____FIVE____NINE__ or gp___ONE____ZERO____ZERO____SEVEN____SEVEN____FOUR____ZERO____NINE____SEVEN__

1204. Long-Chain-Acyl Coenzyme A Dehydrogenase (MNXR130551)
   FAD + Octadecenoyl Coenzyme A (N-C18:1 Coenzyme A) => Trans,Cis-Octadeca-2,9-Dienoyl Coenzyme A + FADH2  (mitochondrion)
   Genes: gp___ONE____ZERO____ZERO____SEVEN____FIVE____NINE____ZERO____TWO____SIX__

1205. Long-Chain-Acyl Coenzyme A Dehydrogenase (MNXR189548)
   H2O + Trans,Cis-Octadeca-2,9-Dienoyl Coenzyme A => (S)-3-Hydroxyoleyleoyl Coenzyme A  (mitochondrion)
   Genes: gp___ONE____ZERO____ZERO____SEVEN____FIVE____FOUR____SIX____FIVE____FOUR__ or gp___ONE____ZERO____ZERO____SEVEN____FIVE____FOUR____SIX____NINE____EIGHT__ or gp___ONE____ZERO____ZERO____SEVEN____FIVE____SEVEN____NINE____FOUR____SEVEN__

1206. Long-Chain-Acyl Coenzyme A Dehydrogenase (MNXR189309)
   NAD+ + (S)-3-Hydroxyoleyleoyl Coenzyme A => 3-Oxooleoyl Coenzyme A + NADH + H+  (mitochondrion)
   Genes: (gp___ONE____ZERO____ZERO____SEVEN____FIVE____SEVEN____SIX____EIGHT____NINE__ and gp___ONE____ZERO____THREE____ONE____SIX____ONE____ONE____ZERO____FOUR__ and gp___ONE____ZERO____ZERO____SEVEN____FIVE____FOUR____SIX____NINE____EIGHT__) or (gp___ONE____ZERO____ZERO____SEVEN____SIX____ONE____FOUR____NINE____ONE__ and gp___ONE____ZERO____THREE____ONE____SIX____ONE____ONE____ZERO____FOUR__ and gp___ONE____ZERO____ZERO____SEVEN____FIVE____FOUR____SIX____NINE____EIGHT__)

1207. Long-Chain-Acyl Coenzyme A Dehydrogenase (MNXR163367)
   3-Oxooleoyl Coenzyme A + CoA => Acetyl Coenzyme A + Palmitoleyl Coenzyme A  (mitochondrion)
   Genes: (gp___ONE____ZERO____ZERO____SEVEN____FIVE____EIGHT____TWO____THREE____NINE__ and gp___ONE____ZERO____ZERO____SEVEN____SIX____FIVE____EIGHT____TWO____NINE__) or (gp___ONE____ZERO____ZERO____SEVEN____FIVE____THREE____NINE____FOUR____THREE__ and gp___ONE____ZERO____ZERO____SEVEN____FIVE____FOUR____EIGHT____ONE____THREE__ and gp___ONE____ZERO____ZERO____SEVEN____FIVE____EIGHT____TWO____THREE____NINE__)

1208. Fatty Acid Beta Oxidation (C16:1->C14:1), Mitochondrial (MNXR157348)
   CoA + FAD + H2O + Palmitoleyl Coenzyme A + NAD+ => FADH2 + NADH + H+ + 7-Tetradecenoyl Coenzyme A + Acetyl Coenzyme A  (mitochondrion)
   Genes: gp___ONE____ZERO____ZERO____SEVEN____FIVE____EIGHT____TWO____THREE____NINE__ or gp___ONE____ZERO____ZERO____SEVEN____SIX____SEVEN____FIVE____TWO____SEVEN__ or gp___ONE____ZERO____ZERO____SEVEN____FIVE____SEVEN____NINE____FOUR____SEVEN__

1209. Fatty Acid Beta Oxidation (C14:1->C12:1), Mitochondrial (MNXR157336)
   7-Tetradecenoyl Coenzyme A + CoA + NAD+ + FAD + H2O => Acetyl Coenzyme A + 5-Dodecenoyl Coenzyme A + FADH2 + NADH + H+  (mitochondrion)
   Genes: gp___ONE____ZERO____ZERO____SEVEN____FIVE____EIGHT____TWO____THREE____NINE__ or gp___ONE____ZERO____ZERO____SEVEN____SIX____SEVEN____FIVE____TWO____SEVEN__ or gp___ONE____ZERO____ZERO____SEVEN____FIVE____SEVEN____NINE____FOUR____SEVEN__

1210. Fatty Acid Beta Oxidation (C12:1->C10:1), Mitochondrial (MNXR157326)
   CoA + 5-Dodecenoyl Coenzyme A + H2O + NAD+ + FAD => 3-Decenoyl Coenzyme A + Acetyl Coenzyme A + FADH2 + NADH + H+  (mitochondrion)
   Genes: gp___ONE____ZERO____ZERO____SEVEN____FIVE____FOUR____SIX____FIVE____FOUR__ or gp___ONE____ZERO____ZERO____SEVEN____SIX____THREE____ONE____FIVE____NINE__ or gp___ONE____ZERO____ZERO____SEVEN____SIX____ONE____FOUR____NINE____ONE__ or gp___ONE____ZERO____ZERO____SEVEN____SIX____FIVE____EIGHT____TWO____NINE__

1211. Dodecenoyl Coenzyme A Isomerase (MNXR151253~)
   Trans-Dec-2-Enoyl Coenzyme A <=> 3-Decenoyl Coenzyme A  (mitochondrion)
   Genes: gp___ONE____ZERO____ZERO____SEVEN____SEVEN____FOUR____TWO____TWO____TWO__ or gp___ONE____ZERO____ZERO____SEVEN____SIX____THREE____FOUR____FIVE____SIX__ or gp___ONE____ZERO____ZERO____SEVEN____FIVE____FOUR____SIX____NINE____EIGHT__

1212. Fatty Acid Beta Oxidation (C14:1->C14:1Oh), Mitochondrial (MNXR157338)
   FAD + H2O + 7-Tetradecenoyl Coenzyme A => 3-Hydroxy Tetradecenoyl-7 Coenzyme A + FADH2  (mitochondrion)
   Genes: gp___ONE____ZERO____ZERO____SEVEN____SIX____SEVEN____FIVE____TWO____SEVEN__ or gp___ONE____ZERO____ZERO____SEVEN____FIVE____SEVEN____NINE____FOUR____SEVEN__

1213. Production of 3-Hydroxyhexadecenoylcoa (MNXR157350)
   Palmitoleyl Coenzyme A + H2O + FAD => 3-Hydroxyhexadecenoyl Coenzyme A + FADH2  (mitochondrion)
   Genes: gp___ONE____ZERO____ZERO____SEVEN____SIX____SEVEN____FIVE____TWO____SEVEN__ or gp___ONE____ZERO____ZERO____SEVEN____FIVE____SEVEN____NINE____FOUR____SEVEN__

1214. Arachidonic acid transport into the mitochondria (MNXR96400~)
   C20:4 Carnitine + CoA <=> Arachidonoyl Coenzyme A + L-Carnitine  (mitochondrion)
   Genes: gp___ONE____ZERO____ZERO____SEVEN____SIX____SIX____SEVEN____FIVE____SEVEN__

1215. C226 transport into the mitochondria (MNXR96403~)
   Docosahexaenoylcarnitine + CoA <=> Cervonyl Coenzyme A + L-Carnitine  (mitochondrion)
   Genes: gp___ONE____ZERO____ZERO____SEVEN____SIX____SIX____SEVEN____FIVE____SEVEN__

1216. Beta oxidation of long chain fatty acid (MNXR99355)
   10 CoA + Cervonyl Coenzyme A + 4 FAD + 10 H2O + 10 NAD+ => 11 Acetyl Coenzyme A + 4 FADH2 + 10 NADH + 10 H+  (mitochondrion)
   Genes: gp___ONE____ZERO____ZERO____SEVEN____SEVEN____FOUR____ZERO____NINE____SEVEN__ or gp___ONE____ZERO____ZERO____SEVEN____SIX____THREE____ONE____FIVE____NINE__

1217. Beta oxidation of long chain fatty acid (MNXR99356)
   Cervonyl Coenzyme A + CoA + H2O + NAD+ => Acetyl Coenzyme A + NADH + H+ + Eicosa-5,8,11,14,17-All-Cis-Pentaenoyl Coenzyme A  (mitochondrion)
   Genes: gp___ONE____ZERO____ZERO____SEVEN____SEVEN____FOUR____ZERO____NINE____SEVEN__ or gp___ONE____ZERO____ZERO____SEVEN____SIX____THREE____ONE____FIVE____NINE__

1218. Beta oxidation of fatty acid (MNXR99344)
   CoA + H2O + NAD+ + Eicosa-5,8,11,14,17-All-Cis-Pentaenoyl Coenzyme A => Acetyl Coenzyme A + NADH + H+ + Stearidonoyl Coenzyme A  (mitochondrion)
   Genes: gp___ONE____ZERO____ZERO____SEVEN____SIX____THREE____ONE____FIVE____NINE__ or gp___ONE____ZERO____ZERO____SEVEN____SEVEN____FOUR____ZERO____NINE____SEVEN__

1219. Beta oxidation of fatty acid (MNXR99330)
   5 NAD+ + 5 H2O + 5 CoA + FAD + Stearidonoyl Coenzyme A => 5 Acetyl Coenzyme A + FADH2 + 5 NADH + 5 H+ + Octanoyl Coenzyme A (N-C8:0 Coenzyme A)  (mitochondrion)
   Genes: gp___ONE____ZERO____ZERO____SEVEN____SIX____THREE____ONE____FIVE____NINE__ or gp___ONE____ZERO____ZERO____SEVEN____SEVEN____FOUR____ZERO____NINE____SEVEN__

1220. Fatty Acid Beta Oxidation (C18:4->C16:4), Mitochondrial (MNXR157375)
   CoA + NAD+ + FAD + Stearidonoyl Coenzyme A + H2O => 4,7,10,13-Hexadecatetraenoyl Coenzyme A + Acetyl Coenzyme A + FADH2 + NADH + H+  (mitochondrion)
   Genes: gp___ONE____ZERO____ZERO____SEVEN____FIVE____EIGHT____TWO____THREE____NINE__ or gp___ONE____ZERO____ZERO____SEVEN____SIX____SEVEN____FIVE____TWO____SEVEN__ or gp___ONE____ZERO____ZERO____SEVEN____FIVE____SEVEN____NINE____FOUR____SEVEN__